One subsystem of AGORA2 Klebsiella pneumoniae subsp pneumoniae 12 3578, a genome-scale metabolic model of Klebsiella pneumoniae subsp pneumoniae 12 3578, version 2.01: 15 reactions and 20 genes.
Reactions are grouped by the subsystem they have in other AGORA2 strains.

1. 3,4-Dihydroxy-2-butanone-4-phosphate synthase, EC 4.1.99.12
   D-ribulose 5-phosphate(2-) → 3,4-dihydroxy-2-butanone 4-phosphate + Formate + H+  (cytoplasm)
   Genes: 1306950.3.2080_6.peg

2. riboflavin synthase, EC 2.5.1.9
   4-(1-D-Ribitylamino)-5-aminouracil + 3,4-dihydroxy-2-butanone 4-phosphate → 6,7-Dimethyl-8-(1-D-ribityl)lumazine + 2 H2O + phosphate  (cytoplasm)
   Genes: 1306950.3.598_8.peg

3. riboflavin synthase, EC 2.5.1.9
   2 6,7-Dimethyl-8-(1-D-ribityl)lumazine → 4-(1-D-Ribitylamino)-5-aminouracil + Riboflavin  (cytoplasm)
   Genes: 1306950.3.1711_10.peg

4. Riboflavin Kinase, EC 2.7.1.26
   ATP + Riboflavin → ADP + FMN + H+  (cytoplasm)
   Genes: 1306950.3.4985_17_19.peg

5. Acid Phosphatase (FMN), EC 3.1.3.2
   FMN + H2O → phosphate + Riboflavin  (cytoplasm)
   Genes: WP_004202280.1

6. FMN Adenylyltransferase, EC 2.7.7.2
   ATP + FMN + H+ → FAD + Diphosphate  (cytoplasm)
   Genes: 1306950.3.4985_17_19.peg

7. FMN reductase, EC 1.5.1.29
   FMN + H+ + NADH → Reduced FMN + NAD+  (cytoplasm)
   Genes: WP_012968592.1 or J175_RS0107890

8. diaminohydroxyphosphoribosylaminopryrimidine deaminase (25drapp), EC 3.5.4.26
   2,5-Diamino-6-(ribosylamino)-4-(3H)-pyrimidinone 5-phosphate + H2O + H+ → 5-Amino-6-(5-phosphoribosylamino)uracil + Ammonium  (cytoplasm)
   Genes: 1306950.3.599_2_5.peg

9. 5-amino-6-(5-phosphoribosylamino)uracil reductase, EC 1.1.1.193
   5-Amino-6-(5-phosphoribosylamino)uracil + H+ + NADPH → 5-Amino-6-(5-phosphoribitylamino)uracil + NADP+  (cytoplasm)
   Genes: 1306950.3.599_2_5.peg

10. pyrimidine phosphatase, EC 3.1.3.-
   5-Amino-6-(5-phosphoribitylamino)uracil + H2O → 4-(1-D-Ribitylamino)-5-aminouracil + phosphate  (cytoplasm)
   Genes: WP_017900227.1

11. Ferroxidase, EC 1.16.3.1
   4 Fe2+ + 4 H+ + O2 → 4 Fe3+ + 2 H2O  (cytoplasm)
   Genes: J175_RS0126560 or J175_RS0115350

12. GTP cyclohydrolase II, EC 3.5.4.25
   GTP + 3 H2O → 2,5-Diamino-6-hydroxy-4-(5-phosphoribosylamino)-pyrimidine + Formate + 2 H+ + Diphosphate  (cytoplasm)
   Genes: 1306950.3.177.peg

13. diaminohydroxyphosphoribosylaminopyrimidine deaminase, EC 3.5.4.26
   2,5-Diamino-6-hydroxy-4-(5-phosphoribosylamino)-pyrimidine + H2O + H+ → 5-Amino-6-(5-phosphoribosylamino)uracil + Ammonium  (cytoplasm)
   Genes: ((WP_017901011.1 or J175_RS0102985) and J175_RS0102985) or J175_RS0116430 or WP_017900249.1

14. GTP diphosphokinase, EC 2.7.6.5
   ATP + GTP → AMP + Guanosine 3-diphosphate 5-triphosphate + H+  (cytoplasm)
   Genes: J175_RS0105230 or J175_RS0114370

15. 5-Nucleotidase (dTMP), EC 3.1.3.35, 3.1.3.5, 3.1.3.89
   H2O + NMN → phosphate + N-Ribosylnicotinamide  (cytoplasm)
   Genes: J175_RS0102505 or J175_RS0114935

Genes: WP_004202280.1, 1306950.3.599_2_5.peg, 1306950.3.2080_6.peg, WP_017901011.1, J175_RS0102985, J175_RS0116430, WP_017900249.1, J175_RS0126560, J175_RS0115350, 1306950.3.4985_17_19.peg, WP_012968592.1, J175_RS0107890, 1306950.3.177.peg, J175_RS0105230, J175_RS0114370, J175_RS0102505, J175_RS0114935, WP_017900227.1, 1306950.3.598_8.peg, 1306950.3.1711_10.peg

Subsystem: Vitamin B2 metabolism